SRR9206395.asm1 (Gibbons-Lab/2021_microbiome_course_data): Nicotinate and nicotinamide metabolism
Organism: an organism or community that the file does not name
3 reactions and 2 genes.
The model file names no subsystems; reactions are grouped by the subsystem or pathway that their identifiers have in BiGG, VMH, KEGG or MetaCyc, so a group may be only a fragment of its pathway.

reaction | equation | compartment | EC | gene rule | PMID
ASPO2: L-aspartate oxidase | L-Aspartate + Nicotinamide adenine dinucleotide => 2 H+ + Iminoaspartate + Nicotinamide adenine dinucleotide - reduced | cytosol | 1.4.1.21 | k141_10_76 | -
ASPO2y: L-aspartate oxidase | L-Aspartate + Nicotinamide adenine dinucleotide phosphate => 2 H+ + Iminoaspartate + Nicotinamide adenine dinucleotide phosphate - reduced | cytosol | 1.4.1.21 | k141_10_76 | -
NAPRT: NAPRTase (rev) | H+ + Nicotinate + 5-Phospho-alpha-D-ribose 1-diphosphate <=> Nicotinate D-ribonucleotide + Diphosphate | cytosol | 2.4.2.11 | k141_40_327 | -